m9-EX_glyc_e:5.0-deletion_Ar1Context_Model (extrevaro/e-merlin): Glutamate metabolism
Organism: Escherichia coli str. K-12 substr. MG1655
4 reactions and 6 genes.
The model file names no subsystems; reactions are grouped by the subsystem or pathway that their identifiers have in BiGG, VMH, KEGG or MetaCyc, so a group may be only a fragment of its pathway.

- L-Glutamine + H2O -> L-Glutamate + Ammonium in the periplasm. Glutaminase (EC 1.4.1.13, 1.4.7.1, 3.5.1.2), encoded by ansB.
- ATP C10H12N5O13P3 + L-Glutamate + Ammonium -> ADP C10H12N5O10P2 + L-Glutamine + H+ + Phosphate in the cytosol. Glutamine synthetase (EC 6.3.1.2), encoded by puuA or glnA.
- 2-Oxoglutarate + L-Glutamine + H+ + NADPH -> 2 L-Glutamate + NADP+ in the cytosol. Glutamate synthase (NADPH) (EC 1.4.1.13), encoded by gltB and gltD.
- L-Glutamate + H2O + NADP+ <-> 2-Oxoglutarate + H+ + NADPH + Ammonium in the cytosol. Glutamate dehydrogenase (NADP) (EC 1.4.1.13, 1.4.1.3, 1.4.1.4), encoded by gdhA.

Genes: puuA, glnA, gdhA, ansB, gltB, gltD